One subsystem of 1307427.5 (emmamglass/Bacterial_Pathogens_GENRE_Database), a genome-scale metabolic model of Fusobacterium vincentii ChDC F8: 3 reactions and 3 genes.
The model file names no subsystems; reactions are grouped by the subsystem or pathway that their identifiers have in BiGG, VMH, KEGG or MetaCyc, so a group may be only a fragment of its pathway.
Gene identifiers with a prefix, such as fnc:HMPREF0946_00719, appear to be sequence matches in KEGG and can belong to other species.

- UTP + Glucose-1-phosphate <=> PPi + UDP-glucose in the cytosol. GALU (EC 2.7.7.9), encoded by fnc:HMPREF0946_00719.
- 2,5-Dioxopentanoate + H2O + NADP <=> NADPH + 2-Oxoglutarate + 2 H+ in the cytosol. 2,5-dioxopentanoate:NADP+ 5-oxidoreductase (EC 1.2.1.26, 1.2.1.3), encoded by fnt:HMPREF0405_01251.
- Pectin + H2O <=> Pectate + Methanol in the cytosol. Pectin pectylhydrolase (EC 3.1.1.11), encoded by gfl:GRFL_2180.

Subsystem: Pentose and glucuronate interconversions